Organism: Saccharomyces cerevisiae
Category: Metabolite Pathway / Metabolic

Summary:
The biosynthesis of cardiolipin (CL) begins in the endoplasmic reticulum. Glycerone phosphate interacts with an NADPH resulting in the release of NADP and glycerol 3-phosphate. Glycerol 3-phosphate reacts with glycerol-3-phosphate O-acyltransferase resulting in the release of 1-acyl-sn-glycerol 3-phosphate (lysophosphatidic acid or LysoPA). The resulting compound reacts with an acyl-CoA via lysophosphatidate acyltransferase, resulting in the release of a phosphatidic acid (PA or 1,2-diacyl-sn-glycerol 3-phosphate). Phosphatidic acid is transported to the mitochondrial outer membrane. Once in, it gets transported into the mitochondrial inner membrane. The phosphatidic acid reacts with cytidine triphosphate through a phosphatidate cytidyltransferase resulting in the release of a CDP-diacylglycerol (CDP-DG). The resulting compound reacts with a glycerol 3-phosphate through a CDP-diacylglycerol-glycerol-3-phosphate 3-phosphatidyltransferase resulting in the release of cytidine monophosphate and phosphatidylglycerophosphate (PGP). PGP reacts with phosphatidylglycerophosphatase GEP4 resulting in the release of phosphatidylglycerol (PG). PG reacts with a CDP-DG through a cardiolipin synthase resulting in the release of CL and cytidine monophosphate. Cardiolipin remodelling begins with the removal of an acyl chain to form 1-monolysocardiolipin (1-MLCL) via the lipase Cld1p. This is followed by the enzyme Taz1p transferring an acyl chain from a phospholipid (e.g. phosphatidylcholine) to reform cardiolipin.

Proteins:
Glycerol-3-phosphate O-acyltransferase 2 (GPT2, P36148); Glycerol-3-phosphate O-acyltransferase 1 (SCT1, P32784); acyl-CoA:lyso-phospholipid acyltransferase (ALE1, Q08548); Probable 1-acyl-sn-glycerol-3-phosphate acyltransferase (SLC1, P33333); Lipase 4 (TGL4, P36165); Lysophosphatidic acid:oleoyl-CoA acyltransferase 1 (LOA1, Q06508); Lipase 5 (TGL5, Q12043); CDP-diacylglycerol--glycerol-3-phosphate 3-phosphatidyltransferase (PGS1, P25578); Phosphatidate cytidylyltransferase, mitochondrial (TAM41, P53230); Phosphatidylglycerophosphatase GEP4, mitochondrial (GEP4, P38812); Protein UPS1, mitochondrial (UPS1, Q05776); Mitochondrial distribution and morphology protein 34 (MDM34, P53083); Phosphatidate cytidylyltransferase (CDS1, P38221); Mitochondrial distribution and morphology protein 35 (MDM35, O60200); Maintenance of mitochondrial morphology protein 1 (MMM1, P41800); Mitochondrial distribution and morphology protein 10 (MDM10, P18409); Mitochondrial distribution and morphology protein 12 (MDM12, Q92328); Cardiolipin synthase (CMP-forming) (CRD1, Q07560); lipase Cldp1 (CENPK1137D_3078, N1P9W4); transacylase Taz1p (CENPK1137D_1833, N1NWI7)

Metabolites:
(2E)-Hexadecenoyl-CoA; 1-MLCL(0:0/10:0/14:1(9Z)/16:1(9Z)); 1-palmitoylglycerol 3-phosphate; 2-MLCL(10:0/14:1(9Z)/16:1(9Z)/0:0); CDP-DG(10:0/14:1(9Z)); CDP-DG(16:1(9Z)/28:0); CL(10:0/14:1(9Z)/16:1(9Z)/28:0); Coenzyme A; Cytidine monophosphate; Cytidine triphosphate; Glycerol 3-phosphate; Glycerone phosphate; Hydrogen Ion; NADP; NADPH; PA(10:0/14:1(9Z)); PG(16:0/16:0); PGP(16:0/16:0); Palmityl-CoA; Phosphate; Pyrophosphate; Water

Reactions:
1. Hydrogen Ion + Glycerone phosphate + NADPH => NADP + Glycerol 3-phosphate
2. (2E)-Hexadecenoyl-CoA + Glycerol 3-phosphate => Coenzyme A + 1-palmitoylglycerol 3-phosphate; catalyst: Glycerol-3-phosphate O-acyltransferase (GPT2, SCT1)
3. Palmityl-CoA + 1-palmitoylglycerol 3-phosphate => Coenzyme A + PA(10:0/14:1(9Z)); catalyst: oleoyl-CoA: lysophosphatidate acyltransferase (LOA1, ALE1, TGL4, SLC1, TGL5)
4. Transport: PA(10:0/14:1(9Z)) [Endoplasmic Reticulum] => PA(10:0/14:1(9Z)) [Mitochondrial Outer Membrane]; transporter: ERMES COMPLEX (MMM1, MDM12, MDM10, MDM34)
5. Transport: PA(10:0/14:1(9Z)) [Mitochondrial Outer Membrane] => PA(10:0/14:1(9Z)) [Inner Membrane]; transporter: Ups1/Mdm35p heterodimer (UPS1, MDM35)
6. Cytidine triphosphate + PA(10:0/14:1(9Z)) + Hydrogen Ion => CDP-DG(10:0/14:1(9Z)) + Pyrophosphate; catalyst: Phosphatidate cytidylyltransferase (CDS1, TAM41); EC 2.7.7.41
7. CDP-DG(10:0/14:1(9Z)) + Glycerol 3-phosphate => Cytidine monophosphate + PGP(16:0/16:0) + Hydrogen Ion; catalyst: CDP-diacylglycerol--glycerol-3-phosphate 3-phosphatidyltransferase (PGS1); EC 2.7.8.5
8. Water + PGP(16:0/16:0) => PG(16:0/16:0) + Phosphate; catalyst: Phosphatidylglycerophosphatase GEP4, mitochondrial (GEP4); EC 3.1.3.27
9. PG(16:0/16:0) + CDP-DG(16:1(9Z)/28:0) => Cytidine monophosphate + CL(10:0/14:1(9Z)/16:1(9Z)/28:0) + Hydrogen Ion; catalyst: Cardiolipin synthase (CMP-forming) (CRD1); EC 2.7.8.41
10. CL(10:0/14:1(9Z)/16:1(9Z)/28:0) => CL(10:0/14:1(9Z)/16:1(9Z)/28:0) (the change is not specified)
11. CL(10:0/14:1(9Z)/16:1(9Z)/28:0) => 1-MLCL(0:0/10:0/14:1(9Z)/16:1(9Z)); catalyst: lipase Cldp1 (CENPK1137D_3078)
12. 1-MLCL(0:0/10:0/14:1(9Z)/16:1(9Z)) => 2-MLCL(10:0/14:1(9Z)/16:1(9Z)/0:0)
13. 2-MLCL(10:0/14:1(9Z)/16:1(9Z)/0:0) => 2-MLCL(10:0/14:1(9Z)/16:1(9Z)/0:0) (the change is not specified)
14. 2-MLCL(10:0/14:1(9Z)/16:1(9Z)/0:0) => CL(10:0/14:1(9Z)/16:1(9Z)/28:0); catalyst: transacylase Taz1p (CENPK1137D_1833)

References:
PMID 8196651, PMID 7961476, PMID 15210723, PMID 7476212, PMID 8789261, PMID 9169874, PMID 11544256, PMID 8196765, PMID 24374639, PMID 7608137, PMID 1332308, PMID 8972579, PMID 8203164

Pathway: Cardiolipin Biosynthesis CL(10:0/14:1(9Z)/16:1(9Z)/28:0) (SMP0003811, PW004609)